iCTH775 (maranasgroup/iCTH669): Transport
Organism: an organism or community that the file does not name
53 reactions and 120 genes.
The model file names no subsystems; reactions are grouped by the subsystem or pathway that their identifiers have in BiGG, VMH, KEGG or MetaCyc, so a group may be only a fragment of its pathway.

- ATP_c [cytosol] + H2O_c [cytosol] + NH3_e [extracellular space] => ADP_c [cytosol] + H plus c [cytosol] + NH3_c [cytosol] + Phosphate_c [cytosol]. Ammonia uptake via abc system, encoded by CLO1313_RS07070_CDS_1 [CLO1313_RS07070].
- ATP_c [cytosol] + H2O_c [cytosol] + L Alanine e [extracellular space] <=> L Alanine c [cytosol] + H plus c [cytosol] + Phosphate_c [cytosol] + ADP_c [cytosol]. L alanine reversible transport via abc system, encoded by CLO1313_RS07445_CDS_1 [CLO1313_RS07445] and CLO1313_RS07450_CDS_1 [CLO1313_RS07450] and CLO1313_RS07455_CDS_1 [CLO1313_RS07455].
- ATP_c [cytosol] + H2O_c [cytosol] + L Glutamate e [extracellular space] <=> ADP_c [cytosol] + H plus c [cytosol] + L Glutamate c [cytosol] + Phosphate_c [cytosol]. L glutamate transport via ABC system (EC 3.6.3.21), encoded by (CLO1313_RS04080_CDS_1 [CLO1313_RS04080] or CLO1313_RS15005_CDS_1 [CLO1313_RS15005]) or (CLO1313_RS04085_CDS_1 [CLO1313_RS04085] or CLO1313_RS15010_CDS_1 [CLO1313_RS15010]).
- L Glutamine e [extracellular space] + ATP_c [cytosol] + H2O_c [cytosol] <=> L Glutamine c [cytosol] + Phosphate_c [cytosol] + ADP_c [cytosol] + H plus c [cytosol]. L glutamine transport via ABC system (EC 3.6.3.21), encoded by CLO1313_RS12635_CDS_1 [CLO1313_RS12635] and CLO1313_RS04285_CDS_1 [CLO1313_RS04285] and CLO1313_RS12630_CDS_1 [CLO1313_RS12630].
- ATP_c [cytosol] + H2O_c [cytosol] + L Leucine e [extracellular space] <=> Phosphate_c [cytosol] + ADP_c [cytosol] + H plus c [cytosol] + L Leucine c [cytosol]. L leucinereversible transport via abc system, encoded by CLO1313_RS00410_CDS_1 [CLO1313_RS00410] or CLO1313_RS11910_CDS_1 [CLO1313_RS11910] or CLO1313_RS12525_CDS_1 [CLO1313_RS12525].
- ATP_c [cytosol] + H2O_c [cytosol] + L Phenylalanine e [extracellular space] <=> Phosphate_c [cytosol] + ADP_c [cytosol] + H plus c [cytosol] + L Phenylalanine c [cytosol]. L phenylalanine reversible transport via abc system, encoded by (GenBank_diguanylate_cyclase/phosphodiesterase_with_PAS/PAC_sensors and GenBank_ABC_transporter_related_protein_1456 and GenBank_polar_amino_acid_ABC_transporter_inner_membrane_subunit_1457 and GenBank_extracellular_solute__binding_protein_family_3_1458 and GenBank_extracellular_solute__binding_protein_family_3_2982) or (CLO1313_RS04080_CDS_1 [CLO1313_RS04080] and CLO1313_RS04085_CDS_1 [CLO1313_RS04085] and CLO1313_RS15005_CDS_1 [CLO1313_RS15005]).
- ATP_c [cytosol] + H2O_c [cytosol] + Ribose_e [extracellular space] <=> ADP_c [cytosol] + H plus c [cytosol] + Ribose_c [cytosol] + Phosphate_c [cytosol]. Ribose transport via abc system (EC 7.5.2.7), encoded by (GenBank_ABC_transporter_related_protein_0391 or GenBank_inner__membrane_translocator_0392 or GenBank_periplasmic_binding_protein/LacI_transcriptional_regulator) and (GenBank_hypothetical_protein or GenBank_ABC_transporter_related_protein_2447 or GenBank_inner__membrane_translocator_2448).
- ATP_c [cytosol] + H2O_c [cytosol] + L Valine e [extracellular space] <=> ADP_c [cytosol] + H plus c [cytosol] + L Valine c [cytosol] + Phosphate_c [cytosol]. polar amino acid transport system via abc system (valine) (EC 7.4.2.1), encoded by GenBank_diguanylate_cyclase/phosphodiesterase_with_PAS/PAC_sensors and GenBank_ABC_transporter_related_protein_1456 and GenBank_polar_amino_acid_ABC_transporter_inner_membrane_subunit_1457 and GenBank_extracellular_solute__binding_protein_family_3_1458 and GenBank_extracellular_solute__binding_protein_family_3_2982.
- ATP_c [cytosol] + H2O_c [cytosol] + L Aspartate e [extracellular space] <=> ADP_c [cytosol] + H plus c [cytosol] + L Aspartate c [cytosol] + Phosphate_c [cytosol]. polar amino acid transport system via abc system (aspartate) (EC 7.4.2.1), encoded by GenBank_diguanylate_cyclase/phosphodiesterase_with_PAS/PAC_sensors and GenBank_ABC_transporter_related_protein_1456 and GenBank_polar_amino_acid_ABC_transporter_inner_membrane_subunit_1457 and GenBank_extracellular_solute__binding_protein_family_3_1458 and GenBank_extracellular_solute__binding_protein_family_3_2982.
- ATP_c [cytosol] + H2O_c [cytosol] + L Isoleucine e [extracellular space] <=> ADP_c [cytosol] + H plus c [cytosol] + L Isoleucine c [cytosol] + Phosphate_c [cytosol]. polar amino acid transport system via abc system (isoleucine) (EC 7.4.2.1), encoded by GenBank_diguanylate_cyclase/phosphodiesterase_with_PAS/PAC_sensors and GenBank_ABC_transporter_related_protein_1456 and GenBank_polar_amino_acid_ABC_transporter_inner_membrane_subunit_1457 and GenBank_extracellular_solute__binding_protein_family_3_1458 and GenBank_extracellular_solute__binding_protein_family_3_2982.
- ATP_c [cytosol] + H2O_c [cytosol] + Spermidine_e [extracellular space] <=> ADP_c [cytosol] + H plus c [cytosol] + Spermidine_c [cytosol] + Phosphate_c [cytosol]. spermidine/putrescine transport system via abc system (spermidine) (EC 7.6.2.11), encoded by GenBank_binding__protein__dependent_transport_systems_inner_membrane_component_0748 and GenBank_binding__protein__dependent_transport_systems_inner_membrane_component_0749 and GenBank_spermidine/putrescine_ABC_transporter_ATPase_subunit.
- ATP_c [cytosol] + H2O_c [cytosol] + Putrescine_e [extracellular space] <=> ADP_c [cytosol] + H plus c [cytosol] + Putrescine_c [cytosol] + Phosphate_c [cytosol]. spermidine/putrescine transport system via abc system (putrescine) (EC 7.6.2.11), encoded by GenBank_binding__protein__dependent_transport_systems_inner_membrane_component_0748 and GenBank_binding__protein__dependent_transport_systems_inner_membrane_component_0749 and GenBank_spermidine/putrescine_ABC_transporter_ATPase_subunit.
- ATP_c [cytosol] + H2O_c [cytosol] + D Methionine e [extracellular space] <=> ADP_c [cytosol] + H plus c [cytosol] + D Methionine c [cytosol] + Phosphate_c [cytosol]. d-methionine transport system via abc system (EC 7.6.2.11), encoded by GenBank_NLPA_lipoprotein and GenBank_binding__protein__dependent_transport_systems_inner_membrane_component_1556 and GenBank_ABC_transporter_related_protein_1557.
- ATP_c [cytosol] + H2O_c [cytosol] + adenosylcobalamine aka vitain b12 aka coenzyme b12 aka Cobamamide [extracellular space] <=> ADP_c [cytosol] + H plus c [cytosol] + adenosylcobalamine aka vitain b12 aka coenzyme b12 [cytosol] + Phosphate_c [cytosol]. cobalamin transport system via abc system (EC 7.6.2.8), encoded by GenBank_NLPA_lipoprotein and GenBank_binding__protein__dependent_transport_systems_inner_membrane_component_1556 and GenBank_ABC_transporter_related_protein_1557. MetaNetX MNXR81564.
- ATP_c [cytosol] + H2O_c [cytosol] + L Histidine e [extracellular space] <=> ADP_c [cytosol] + H plus c [cytosol] + L Histidine c [cytosol] + Phosphate_c [cytosol]. arginine/lysine/histidine transporter system via abc system (histidine) (EC 7.4.2.1), encoded by GenBank_extracellular_solute__binding_protein_family_3_2278 and GenBank_polar_amino_acid_ABC_transporter_inner_membrane_subunit_2279 and GenBank_ABC_transporter_related_protein_2280.
- ATP_c [cytosol] + H2O_c [cytosol] + Adenine_e [extracellular space] <=> ADP_c [cytosol] + H plus c [cytosol] + Adenine_c [cytosol] + Phosphate_c [cytosol]. general nucleoside transporter system via abc system (adenosine), encoded by GenBank_ABC_transporter_related_protein and GenBank_inner__membrane_translocator and GenBank_inner__membrane_translocator_1581.
- ATP_c [cytosol] + H2O_c [cytosol] + Cytidine_e [extracellular space] <=> ADP_c [cytosol] + H plus c [cytosol] + Cytidine_c [cytosol] + Phosphate_c [cytosol]. general nucleoside transporter system via abc system (cytidine), encoded by GenBank_ABC_transporter_related_protein and GenBank_inner__membrane_translocator and GenBank_inner__membrane_translocator_1581.
- ATP_c [cytosol] + H2O_c [cytosol] + Uridine_e [extracellular space] <=> ADP_c [cytosol] + H plus c [cytosol] + Uridine_c [cytosol] + Phosphate_c [cytosol]. general nucleoside transporter system via abc system (uridine), encoded by GenBank_ABC_transporter_related_protein and GenBank_inner__membrane_translocator and GenBank_inner__membrane_translocator_1581.
- ATP_c [cytosol] + H2O_c [cytosol] + Guanosine_e [extracellular space] <=> ADP_c [cytosol] + H plus c [cytosol] + Guanosine_c [cytosol] + Phosphate_c [cytosol]. general nucleoside transporter system via abc system (guanosine), encoded by GenBank_ABC_transporter_related_protein and GenBank_inner__membrane_translocator and GenBank_inner__membrane_translocator_1581.
- ATP_c [cytosol] + H2O_c [cytosol] + Thymidine_e [extracellular space] <=> ADP_c [cytosol] + H plus c [cytosol] + Thymidine_c [cytosol] + Phosphate_c [cytosol]. general nucleoside transporter system via abc system (thymidine), encoded by GenBank_ABC_transporter_related_protein and GenBank_inner__membrane_translocator and GenBank_inner__membrane_translocator_1581.
- Thiamin_c [cytosol] + ATP_c [cytosol] + H2O_c [cytosol] <=> ADP_c [cytosol] + H plus c [cytosol] + Phosphate_c [cytosol] + Thiamin_e [extracellular space]. Energy coupling factor transporter for thiamine, encoded by CLO1313_RS02475_CDS_1 [CLO1313_RS02475] and (CLO1313_RS02715_CDS_1 [CLO1313_RS02715] or CLO1313_RS03660_CDS_1 [CLO1313_RS03660] or CLO1313_RS12590_CDS_1 [CLO1313_RS12590]) and (CLO1313_RS02415_CDS_1 [CLO1313_RS02415] or CLO1313_RS02470_CDS_1 [CLO1313_RS02470]).
- Niacin_c [cytosol] + ATP_c [cytosol] + H2O_c [cytosol] <=> ADP_c [cytosol] + H plus c [cytosol] + Phosphate_c [cytosol] + Niacin_e [extracellular space]. Energy coupling factor transporter for niacin, encoded by CLO1313_RS02475_CDS_1 [CLO1313_RS02475] and (CLO1313_RS02715_CDS_1 [CLO1313_RS02715] or CLO1313_RS03660_CDS_1 [CLO1313_RS03660] or CLO1313_RS12590_CDS_1 [CLO1313_RS12590]) and (CLO1313_RS02415_CDS_1 [CLO1313_RS02415] or CLO1313_RS02470_CDS_1 [CLO1313_RS02470]).
- R-pantothenate [cytosol] + ATP_c [cytosol] + H2O_c [cytosol] <=> ADP_c [cytosol] + H plus c [cytosol] + Phosphate_c [cytosol] + R-pantothenate [extracellular space]. Energy coupling factor transporter for pantothenate, encoded by CLO1313_RS02475_CDS_1 [CLO1313_RS02475] and (CLO1313_RS02715_CDS_1 [CLO1313_RS02715] or CLO1313_RS03660_CDS_1 [CLO1313_RS03660] or CLO1313_RS12590_CDS_1 [CLO1313_RS12590]) and (CLO1313_RS02415_CDS_1 [CLO1313_RS02415] or CLO1313_RS02470_CDS_1 [CLO1313_RS02470]).
- Riboflavin_c [cytosol] + ATP_c [cytosol] + H2O_c [cytosol] <=> ADP_c [cytosol] + H plus c [cytosol] + Phosphate_c [cytosol] + Riboflavin_e [extracellular space]. Energy coupling factor transporter for riboflavin, encoded by CLO1313_RS02475_CDS_1 [CLO1313_RS02475] and (CLO1313_RS02715_CDS_1 [CLO1313_RS02715] or CLO1313_RS03660_CDS_1 [CLO1313_RS03660] or CLO1313_RS12590_CDS_1 [CLO1313_RS12590]) and (CLO1313_RS02415_CDS_1 [CLO1313_RS02415] or CLO1313_RS02470_CDS_1 [CLO1313_RS02470]).
- 2 Reducedferredoxin_c [cytosol] + 3 H plus c [cytosol] => 2 Oxidizedferredoxin_c [cytosol] + hydrogen gas [cytosol] + H plus e [extracellular space]. (FeFe)-hydrogenase, ferredoxin dependent, membrane-bound (EC 1.12.7.2, 1.12.99.-), encoded by CLO1313_RS02885_CDS_1 [CLO1313_RS02885] and CLO1313_RS02890_CDS_1 [CLO1313_RS02890] and CLO1313_RS02895_CDS_1 [CLO1313_RS02895] and CLO1313_RS02900_CDS_1 [CLO1313_RS02900] and CLO1313_RS02905_CDS_1 [CLO1313_RS02905] and CLO1313_RS02910_CDS_1 [CLO1313_RS02910] and CLO1313_RS15535_CDS_1 [CLO1313_RS15535] and CLO1313_RS02915_CDS_1 [CLO1313_RS02915] and CLO1313_RS02920_CDS_1 [CLO1313_RS02920] and CLO1313_RS02925_CDS_1 [CLO1313_RS02925] and CLO1313_RS02930_CDS_1 [CLO1313_RS02930] and CLO1313_RS02935_CDS_1 [CLO1313_RS02935] and (CLO1313_RS09510_CDS_1 [CLO1313_RS09510] or CLO1313_RS09060_CDS_1 [CLO1313_RS09060]). KEGG R00019.
- 2 Reducedferredoxin_c [cytosol] + 2 H plus c [cytosol] + NAD_c [cytosol] <=> 2 Oxidizedferredoxin_c [cytosol] + H plus e [extracellular space] + NADH_c [cytosol]. Ferredoxin:NAD oxidoreductase (membrane bound) (EC 1.18.1.3), encoded by CLO1313_RS00325_CDS_1 [CLO1313_RS00325] or CLO1313_RS00330_CDS_1 [CLO1313_RS00330] or CLO1313_RS00335_CDS_1 [CLO1313_RS00335] or CLO1313_RS00340_CDS_1 [CLO1313_RS00340] or CLO1313_RS00345_CDS_1 [CLO1313_RS00345] or CLO1313_RS00350_CDS_1 [CLO1313_RS00350]. KEGG R05875.
- Formate_c [cytosol] + H plus c [cytosol] <=> Formate_e [extracellular space] + H plus e [extracellular space]. Formate transport in via proton symport, no gene assigned.
- H plus c [cytosol] + L Malate c [cytosol] <=> H plus e [extracellular space] + L Malate e [extracellular space]. D malate transport in via proton symport, no gene assigned.
- Fumarate_c [cytosol] + H plus c [cytosol] <=> Fumarate_e [extracellular space] + H plus e [extracellular space]. Fumarate reversible transport via proton symport, no gene assigned.
- H plus e [extracellular space] + R-pantothenate [extracellular space] <=> H plus c [cytosol] + R-pantothenate [cytosol]. Pantothenate proton symporter, no gene assigned. Closed in the default model.
- hydrogen gas [cytosol] <=> H2_e [extracellular space]. Hydrogen transport, no gene assigned.
- ATP_c [cytosol] + CELB_e [extracellular space] + H2O_c [cytosol] => ADP_c [cytosol] + CELB_c [cytosol] + H plus c [cytosol] + Phosphate_c [cytosol]. Oligo-cellulose (2) transport via ABC system, encoded by CLO1313_RS06085_CDS_1 [CLO1313_RS06085] or CLO1313_RS14155_CDS_1 [CLO1313_RS14155] or CLO1313_RS12970_CDS_1 [CLO1313_RS12970] or CLO1313_RS00400_CDS_1 [CLO1313_RS00400] or CLO1313_RS09245_CDS_1 [CLO1313_RS09245].
- ATP_c [cytosol] + Cellotriose_e [extracellular space] + H2O_c [cytosol] => ADP_c [cytosol] + Cellotriose_c [cytosol] + H plus c [cytosol] + Phosphate_c [cytosol]. Oligo-cellulose (3) transport via ABC system, encoded by CLO1313_RS06085_CDS_1 [CLO1313_RS06085] or CLO1313_RS09245_CDS_1 [CLO1313_RS09245] or CLO1313_RS00400_CDS_1 [CLO1313_RS00400] or CLO1313_RS14155_CDS_1 [CLO1313_RS14155] or CLO1313_RS06075_CDS_1 [CLO1313_RS06075].
- ATP_c [cytosol] + Cellotetraose_e [extracellular space] + H2O_c [cytosol] => ADP_c [cytosol] + Cellotetraose_c [cytosol] + H plus c [cytosol] + Phosphate_c [cytosol]. Oligo-cellulose (4) transport via ABC system, encoded by CLO1313_RS06085_CDS_1 [CLO1313_RS06085] or CLO1313_RS00400_CDS_1 [CLO1313_RS00400] or CLO1313_RS14155_CDS_1 [CLO1313_RS14155] or CLO1313_RS06075_CDS_1 [CLO1313_RS06075].
- ATP_c [cytosol] + Cellopentaose_e [extracellular space] + H2O_c [cytosol] => ADP_c [cytosol] + Cellopentaose_c [cytosol] + H plus c [cytosol] + Phosphate_c [cytosol]. Oligo-cellulose (5) transport via ABC system, encoded by CLO1313_RS06085_CDS_1 [CLO1313_RS06085] or CLO1313_RS00400_CDS_1 [CLO1313_RS00400] or CLO1313_RS14155_CDS_1 [CLO1313_RS14155] or CLO1313_RS06075_CDS_1 [CLO1313_RS06075].
- ATP_c [cytosol] + Cellohexaose_e [extracellular space] + H2O_c [cytosol] => ADP_c [cytosol] + Cellohexaose_c [cytosol] + H plus c [cytosol] + Phosphate_c [cytosol]. Oligo-cellulose (6) transport via ABC system, encoded by CLO1313_RS06085_CDS_1 [CLO1313_RS06085] or CLO1313_RS00400_CDS_1 [CLO1313_RS00400] or CLO1313_RS14155_CDS_1 [CLO1313_RS14155] or CLO1313_RS06075_CDS_1 [CLO1313_RS06075].
- ATP_c [cytosol] + H2O_c [cytosol] + Urea_e [extracellular space] => ADP_c [cytosol] + H plus c [cytosol] + Phosphate_c [cytosol] + Urea_c [cytosol]. Urea transport via ABC system, encoded by (CLO1313_RS12640_CDS_1 [CLO1313_RS12640] and CLO1313_RS12635_CDS_1 [CLO1313_RS12635] and CLO1313_RS12650_CDS_1 [CLO1313_RS12650] and CLO1313_RS12645_CDS_1 [CLO1313_RS12645] and CLO1313_RS12630_CDS_1 [CLO1313_RS12630]) or (GenBank_urea_ABC_transporter,_ATP__binding_protein_UrtE and GenBank_urea_ABC_transporter,_ATP__binding_protein_UrtD and GenBank_urea_ABC_transporter,_permease_protein_UrtC and GenBank_urea_ABC_transporter,_permease_protein_UrtB and GenBank_urea_ABC_transporter,_urea_binding_protein).
- ATP_c [cytosol] + H2O_c [cytosol] + Mg_e [extracellular space] => ADP_c [cytosol] + H plus c [cytosol] + Mg_c [cytosol] + Phosphate_c [cytosol]. Magnesium transport via ABC system (EC 3.6.3.2), encoded by CLO1313_RS11780_CDS_1 [CLO1313_RS11780] or CLO1313_RS14675_CDS_1 [CLO1313_RS14675] or CLO1313_RS13085_CDS_1 [CLO1313_RS13085] or CLO1313_RS01980_CDS_1 [CLO1313_RS01980] or CLO1313_RS13255_CDS_1 [CLO1313_RS13255].
- ATP_c [cytosol] + H2O_c [cytosol] + K plus e [extracellular space] => ADP_c [cytosol] + H plus c [cytosol] + K plus c [cytosol] + Phosphate_c [cytosol]. Potassium ABC transporter (EC 3.6.3.10, 3.6.3.12), no gene assigned.
- ATP_c [cytosol] + H2O_c [cytosol] + Sulfate_e [extracellular space] => ADP_c [cytosol] + H plus c [cytosol] + Phosphate_c [cytosol] + Sulfate_c [cytosol]. Sulfate transport via ABC system (EC 3.6.3.25), encoded by (CLO1313_RS07445_CDS_1 [CLO1313_RS07445] or CLO1313_RS11865_CDS_1 [CLO1313_RS11865] or CLO1313_RS11855_CDS_1 [CLO1313_RS11855] or CLO1313_RS00605_CDS_1 [CLO1313_RS00605] or CLO1313_RS00610_CDS_1 [CLO1313_RS00610] or CLO1313_RS00615_CDS_1 [CLO1313_RS00615] or CLO1313_RS00620_CDS_1 [CLO1313_RS00620]) or (GenBank_sulfate_ABC_transporter,_periplasmic_sulfate__binding_protein or GenBank_sulfate_ABC_transporter,_inner_membrane_subunit_CysT or GenBank_sulfate_ABC_transporter,_inner_membrane_subunit_CysW or GenBank_sulfate_ABC_transporter,_ATPase_subunit).
- ATP_c [cytosol] + H2O_c [cytosol] + Phosphate_e [extracellular space] => ADP_c [cytosol] + H plus c [cytosol] + 2 Phosphate_c [cytosol]. Phosphate transport via ABC system (EC 3.6.3.27), encoded by CLO1313_RS02830_CDS_1 [CLO1313_RS02830] or (GenBank_phosphate_ABC_transporter,_ATPase_subunit and GenBank_phosphate_ABC_transporter,_inner_membrane_subunit_PstA and GenBank_phosphate_ABC_transporter,_inner_membrane_subunit_PstC and GenBank_ABC__type_phosphate_transport_system_periplasmic_component__like_protein).
- ATP_c [cytosol] + iron ion (3+ charge) [extracellular space] + H2O_c [cytosol] => ADP_c [cytosol] + Iron (Fe3+) [cytosol] + H plus c [cytosol] + Phosphate_c [cytosol]. Iron (III) transport via ABC system (EC 3.6.3.30), encoded by CLO1313_RS12285_CDS_1 [CLO1313_RS12285] or CLO1313_RS09695_CDS_1 [CLO1313_RS09695] or CLO1313_RS01915_CDS_1 [CLO1313_RS01915] or CLO1313_RS02615_CDS_1 [CLO1313_RS02615] or CLO1313_RS08535_CDS_1 [CLO1313_RS08535] or CLO1313_RS08530_CDS_1 [CLO1313_RS08530] or CLO1313_RS00620_CDS_1 [CLO1313_RS00620] or CLO1313_RS12525_CDS_1 [CLO1313_RS12525] or CLO1313_RS08540_CDS_1 [CLO1313_RS08540] or CLO1313_RS04285_CDS_1 [CLO1313_RS04285] or CLO1313_RS02415_CDS_1 [CLO1313_RS02415] or CLO1313_RS00440_CDS_1 [CLO1313_RS00440] or CLO1313_RS01980_CDS_1 [CLO1313_RS01980] or (GenBank_binding__protein__dependent_transport_systems_inner_membrane_component_1586 and GenBank_ABC_transporter_related_protein_1587 and GenBank_extracellular_solute__binding_protein_family_1_1588).
- H2S_c [cytosol] <=> H2S_e [extracellular space]. H2s transport (diffusion), no gene assigned.
- S S 2 3 Butanediol c [cytosol] <=> S S 2 3 Butanediol e [extracellular space]. meso-Butanediol transport via passive diffusion, no gene assigned.
- BDOH_c [cytosol] <=> BDOH_e [extracellular space]. (R,R)-Butanediol transport via passive diffusion, no gene assigned.
- 5 Oxoproline c [cytosol] <=> 5 Oxoproline e [extracellular space]. Pyroglutamate transport via passive diffusion, no gene assigned.
- ATP_c [cytosol] + H2O_c [cytosol] + Na plus e [extracellular space] => Na plus c [cytosol] + Phosphate_c [cytosol] + ADP_c [cytosol] + H plus c [cytosol]. Sodium transport via ABC system, encoded by CLO1313_RS09225_CDS_1 [CLO1313_RS09225] or CLO1313_RS02620_CDS_1 [CLO1313_RS02620].
- Phosphate_e [extracellular space] => Phosphate_c [cytosol]. inorganic phosphate transporter, encoded by CLO1313_RS02825_CDS_1 [CLO1313_RS02825].
- ATP_c [cytosol] + L Fucose c [extracellular space] + H2O_c [cytosol] => ADP_c [cytosol] + L Fucose c [cytosol] + H plus c [cytosol] + Phosphate_c [cytosol]. Fucose transport via ABC system, encoded by (GenBank_binding__protein__dependent_transport_systems_inner_membrane_component_1018 or GenBank_binding__protein__dependent_transport_systems_inner_membrane_component_1019 or GenBank_binding__protein__dependent_transport_systems_inner_membrane_component_2125 or GenBank_binding__protein__dependent_transport_systems_inner_membrane_component_2126) and (GenBank_extracellular_solute__binding_protein_family_1_1020 or GenBank_extracellular_solute__binding_protein_family_1_1046 or GenBank_extracellular_solute__binding_protein_family_1_1957 or GenBank_extracellular_solute__binding_protein_family_1_2128) and GenBank_ABC_transporter_related_protein_1862.
- ATP_c [cytosol] + D Glucose c [extracellular space] + H2O_c [cytosol] => ADP_c [cytosol] + D Glucose c [cytosol] + H plus c [cytosol] + Phosphate_c [cytosol]. D-Glucose transport via ABC system (EC 3.6.3.17), encoded by (GenBank_binding__protein__dependent_transport_systems_inner_membrane_component_1018 or GenBank_binding__protein__dependent_transport_systems_inner_membrane_component_1019 or GenBank_binding__protein__dependent_transport_systems_inner_membrane_component_2125 or GenBank_binding__protein__dependent_transport_systems_inner_membrane_component_2126) and (GenBank_extracellular_solute__binding_protein_family_1_1020 or GenBank_extracellular_solute__binding_protein_family_1_1046 or GenBank_extracellular_solute__binding_protein_family_1_1957 or GenBank_extracellular_solute__binding_protein_family_1_2128) and GenBank_ABC_transporter_related_protein_1862.
- ATP_c [cytosol] + H2O_c [cytosol] + Sorbitol_c [extracellular space] => ADP_c [cytosol] + H plus c [cytosol] + Phosphate_c [cytosol] + Sorbitol_c [cytosol]. Sorbitol transport via ABC system, no gene assigned.
- ATP_c [cytosol] + D Fructose c [extracellular space] + H2O_c [cytosol] => ADP_c [cytosol] + D Fructose c [cytosol] + H plus c [cytosol] + Phosphate_c [cytosol]. Fructose transport via ABC system (EC 7.5.2.-), encoded by (GenBank_binding__protein__dependent_transport_systems_inner_membrane_component_1018 or GenBank_binding__protein__dependent_transport_systems_inner_membrane_component_1019 or GenBank_binding__protein__dependent_transport_systems_inner_membrane_component_2125 or GenBank_binding__protein__dependent_transport_systems_inner_membrane_component_2126) and (GenBank_extracellular_solute__binding_protein_family_1_1020 or GenBank_extracellular_solute__binding_protein_family_1_1046 or GenBank_extracellular_solute__binding_protein_family_1_1957 or GenBank_extracellular_solute__binding_protein_family_1_2128) and GenBank_ABC_transporter_related_protein_1862.
- Acetate_c [cytosol] => Acetate_e [extracellular space]. Acetate diffusion, no gene assigned.

Genes: CLO1313_RS02885_CDS_1, CLO1313_RS02890_CDS_1, CLO1313_RS02895_CDS_1, CLO1313_RS02900_CDS_1, CLO1313_RS02905_CDS_1, CLO1313_RS02910_CDS_1, CLO1313_RS15535_CDS_1, CLO1313_RS02915_CDS_1, CLO1313_RS02920_CDS_1, CLO1313_RS02925_CDS_1, CLO1313_RS02930_CDS_1, CLO1313_RS02935_CDS_1, CLO1313_RS09510_CDS_1, CLO1313_RS09060_CDS_1, CLO1313_RS00325_CDS_1, CLO1313_RS00330_CDS_1, CLO1313_RS00335_CDS_1, CLO1313_RS00340_CDS_1, CLO1313_RS00345_CDS_1, CLO1313_RS00350_CDS_1, CLO1313_RS07070_CDS_1, CLO1313_RS06085_CDS_1, CLO1313_RS14155_CDS_1, CLO1313_RS12970_CDS_1, CLO1313_RS00400_CDS_1, CLO1313_RS09245_CDS_1, CLO1313_RS06075_CDS_1, CLO1313_RS12640_CDS_1, CLO1313_RS12635_CDS_1, CLO1313_RS12650_CDS_1, CLO1313_RS12645_CDS_1, CLO1313_RS12630_CDS_1, GenBank_urea_ABC_transporter,_ATP__binding_protein_UrtE, GenBank_urea_ABC_transporter,_ATP__binding_protein_UrtD, GenBank_urea_ABC_transporter,_permease_protein_UrtC, GenBank_urea_ABC_transporter,_permease_protein_UrtB, GenBank_urea_ABC_transporter,_urea_binding_protein, CLO1313_RS11780_CDS_1, CLO1313_RS14675_CDS_1, CLO1313_RS13085_CDS_1, CLO1313_RS01980_CDS_1, CLO1313_RS13255_CDS_1, CLO1313_RS07445_CDS_1, CLO1313_RS11865_CDS_1, CLO1313_RS11855_CDS_1, CLO1313_RS00605_CDS_1, CLO1313_RS00610_CDS_1, CLO1313_RS00615_CDS_1, CLO1313_RS00620_CDS_1, GenBank_sulfate_ABC_transporter,_periplasmic_sulfate__binding_protein, GenBank_sulfate_ABC_transporter,_inner_membrane_subunit_CysT, GenBank_sulfate_ABC_transporter,_inner_membrane_subunit_CysW, GenBank_sulfate_ABC_transporter,_ATPase_subunit, CLO1313_RS02830_CDS_1, GenBank_phosphate_ABC_transporter,_ATPase_subunit, GenBank_phosphate_ABC_transporter,_inner_membrane_subunit_PstA, GenBank_phosphate_ABC_transporter,_inner_membrane_subunit_PstC, GenBank_ABC__type_phosphate_transport_system_periplasmic_component__like_protein, CLO1313_RS12285_CDS_1, CLO1313_RS09695_CDS_1, CLO1313_RS01915_CDS_1, CLO1313_RS02615_CDS_1, CLO1313_RS08535_CDS_1, CLO1313_RS08530_CDS_1, CLO1313_RS12525_CDS_1, CLO1313_RS08540_CDS_1, CLO1313_RS04285_CDS_1, CLO1313_RS02415_CDS_1, CLO1313_RS00440_CDS_1, GenBank_binding__protein__dependent_transport_systems_inner_membrane_component_1586, GenBank_ABC_transporter_related_protein_1587, GenBank_extracellular_solute__binding_protein_family_1_1588, CLO1313_RS07450_CDS_1, CLO1313_RS07455_CDS_1, CLO1313_RS04080_CDS_1, CLO1313_RS15005_CDS_1, CLO1313_RS04085_CDS_1, CLO1313_RS15010_CDS_1, CLO1313_RS00410_CDS_1, CLO1313_RS11910_CDS_1, GenBank_diguanylate_cyclase/phosphodiesterase_with_PAS/PAC_sensors, GenBank_ABC_transporter_related_protein_1456, GenBank_polar_amino_acid_ABC_transporter_inner_membrane_subunit_1457, GenBank_extracellular_solute__binding_protein_family_3_1458, GenBank_extracellular_solute__binding_protein_family_3_2982, CLO1313_RS09225_CDS_1, CLO1313_RS02620_CDS_1, CLO1313_RS02825_CDS_1, GenBank_binding__protein__dependent_transport_systems_inner_membrane_component_1018, GenBank_binding__protein__dependent_transport_systems_inner_membrane_component_1019, GenBank_binding__protein__dependent_transport_systems_inner_membrane_component_2125, GenBank_binding__protein__dependent_transport_systems_inner_membrane_component_2126, GenBank_extracellular_solute__binding_protein_family_1_1020, GenBank_extracellular_solute__binding_protein_family_1_1046, GenBank_extracellular_solute__binding_protein_family_1_1957, GenBank_extracellular_solute__binding_protein_family_1_2128, GenBank_ABC_transporter_related_protein_1862, GenBank_ABC_transporter_related_protein_0391, GenBank_inner__membrane_translocator_0392, GenBank_periplasmic_binding_protein/LacI_transcriptional_regulator, GenBank_hypothetical_protein, GenBank_ABC_transporter_related_protein_2447, GenBank_inner__membrane_translocator_2448, GenBank_binding__protein__dependent_transport_systems_inner_membrane_component_0748, GenBank_binding__protein__dependent_transport_systems_inner_membrane_component_0749, GenBank_spermidine/putrescine_ABC_transporter_ATPase_subunit, GenBank_NLPA_lipoprotein, GenBank_binding__protein__dependent_transport_systems_inner_membrane_component_1556, GenBank_ABC_transporter_related_protein_1557, GenBank_extracellular_solute__binding_protein_family_3_2278, GenBank_polar_amino_acid_ABC_transporter_inner_membrane_subunit_2279, GenBank_ABC_transporter_related_protein_2280, GenBank_ABC_transporter_related_protein, GenBank_inner__membrane_translocator, GenBank_inner__membrane_translocator_1581, CLO1313_RS02475_CDS_1, CLO1313_RS02715_CDS_1, CLO1313_RS03660_CDS_1, CLO1313_RS12590_CDS_1, CLO1313_RS02470_CDS_1